# Glycerolipid metabolism - Haemophilus influenzae C486
KEGG pathway hic00561
Organism: Haemophilus influenzae C486 (Prokaryotes > Bacteria > other Gammaproteobacteria > Haemophilus)
Genes are placed on KEGG's reference pathway by orthology. The organism may not use every step.
Class: Metabolism > Lipid metabolism

Reactions:
* sn-Glycerol 3-phosphate => 1-Acyl-sn-glycerol 3-phosphate. sn-Glycerol 3-phosphate + Acyl-CoA <=> 1-Acyl-sn-glycerol 3-phosphate + CoA (R00851, EC 2.3.1.15). Catalysed by glycerol-3-phosphate O-acyltransferase: plsB (NTHIC486_00235).
* 1-Acyl-sn-glycerol 3-phosphate => Phosphatidate. Phosphatidate + CoA <=> 1-Acyl-sn-glycerol 3-phosphate + Acyl-CoA (R02241, EC 2.3.1.51). Catalysed by 1-acyl-sn-glycerol-3-phosphate acyltransferase: plsC (NTHIC486_00250).
* Glycerol => sn-Glycerol 3-phosphate. ATP + Glycerol <=> ADP + sn-Glycerol 3-phosphate (R00847, EC 2.7.1.30). Catalysed by glycerol kinase: glpK (NTHIC486_00308).
* Acyl phosphate + sn-Glycerol 3-phosphate => 1-Acyl-sn-glycerol 3-phosphate. Acyl phosphate + sn-Glycerol 3-phosphate <=> 1-Acyl-sn-glycerol 3-phosphate + Orthophosphate (R12241, EC 2.3.1.275). Catalysed by acyl phosphate:glycerol-3-phosphate acyltransferase: plsY (NTHIC486_00727).
* 1,2-Diacyl-sn-glycerol => Phosphatidate. ATP + 1,2-Diacyl-sn-glycerol <=> ADP + Phosphatidate (R02240, EC 2.7.1.107). Catalysed by diacylglycerol kinase (ATP): dgkA (NTHIC486_00650).
* D-Glycerate => 2-Phospho-D-glycerate. D-Glycerate + ATP <=> 2-Phospho-D-glycerate + ADP (R08572, EC 2.7.1.165). Catalysed by glycerate 2-kinase: glxK (NTHIC486_00946).
